SRR9275336.asm1 (Gibbons-Lab/2021_microbiome_course_data): Amino acids and related molecules
Organism: an organism or community that the file does not name
17 reactions and 10 genes.
The model file names no subsystems; reactions are grouped by the subsystem or pathway that their identifiers have in BiGG, VMH, KEGG or MetaCyc, so a group may be only a fragment of its pathway.

1. Tetrahydrodipicolinate acetyltransferase (APATi), EC 2.3.1.-, 2.3.1.89
   Acetyl-CoA + H2O + 2,3,4,5-Tetrahydrodipicolinate <-> N Acetyl L 2 amino 6 oxopimelate + CoA  (cytosol)

2. Acetyl L L diaminopimelate aminotransferase (APTA1i)
   N Acetyl L 2 amino 6 oxopimelate + L-Glutamate -> N6 Acetyl LL 2 6 diaminopimelate + 2-Oxoglutarate  (cytosol)
   Genes: k141_94_21

3. N6 acetyl LL 2 6 diaminoheptanedioate amidohydrolase (ADPDA)
   N6 Acetyl LL 2 6 diaminopimelate + H2O <-> LL-2,6-Diaminoheptanedioate + Acetate  (cytosol)

4. Dihydroxy acid dehydratase  2 3 dihydroxy 3 methylpentanoate (DHAD3)
   (R)-2,3-Dihydroxy-3-methylpentanoate -> R 2 Oxo 3 methylpentanoate + H2O  (cytosol)
   Genes: k141_95_156

5. Isoleucine dehydrogenase (ILEDHr), EC 1.4.1.20, 1.4.1.9
   H2O + L-Isoleucine + NAD+ <-> R 2 Oxo 3 methylpentanoate + H+ + NADH + Ammonium  (cytosol)

6. Imidazole glycerol 3 phosphate synthase (IG3PS_1), EC 2.4.2.-, 4.1.3.-
   L-Glutamine + 5-[(5-phospho-1-deoxyribulos-1-ylamino)methylideneamino]-1-(5-phosphoribosyl)imidazole-4-carboxamide -> 5-Amino-1-(5-Phospho-D-ribosyl)imidazole-4-carboxamide + D-erythro-1-(Imidazol-4-yl)glycerol 3-phosphate + L-Glutamate + H+  (cytosol)
   Genes: k141_86_36 or (k141_52_192 and k141_86_36)

7. Imidazoleglycerol phosphate dehydratase (IGPDH_1), EC 4.2.1.19
   D-erythro-1-(Imidazol-4-yl)glycerol 3-phosphate -> H2O + 3-(Imidazol-4-yl)-2-oxopropyl phosphate  (cytosol)
   Genes: k141_52_194

8. Ornithine transacetylase (ORNTAC_1), EC 2.3.1.35
   N2-Acetyl-L-ornithine + L-Glutamate <-> N-Acetyl-L-glutamate + L Ornithine  (cytosol)
   Genes: k141_66_108

9. Ornithine carbamoyltransferase (OCBT_1), EC 2.1.3.3
   Carbamoyl phosphate + L Ornithine <-> L-Citrulline + H+ + Phosphate  (cytosol)
   Genes: k141_66_111

10. Imidazolonepropionase (IZPN_1), EC 3.5.2.7
   4-Imidazolone-5-propanoate + H2O -> N-Formimidoyl-L-glutamate  (cytosol)

11. L methionine S oxide reductase  trdrd (METSR_S1), EC 1.8.4.13, 1.8.4.14
   L Methionine S oxide + Reduced thioredoxin -> H2O + L-Methionine + Oxidized thioredoxin  (cytosol)
   Genes: k141_20_18

12. L methionine R oxide  H2O2 (METSR_R2)
   Hydrogen peroxide + L-Methionine -> H2O + L methionine R oxide  (cytosol)
   Genes: k141_20_18

13. L methionine R oxide reductase  trdrd (METSR_R1)
   L methionine R oxide + Reduced thioredoxin -> H2O + L-Methionine + Oxidized thioredoxin  (cytosol)
   Genes: k141_20_18

14. Phosphoribosyl AMP cyclohydrolase (PRAMPC_1), EC 3.5.4.19
   H2O + 1-(5-Phosphoribosyl)-AMP -> 1-(5-Phosphoribosyl)-5-[(5-phosphoribosylamino)methylideneamino]imidazole-4-carboxamide  (cytosol)
   Genes: k141_86_35

15. Sulfinoalanine decarboxylase (SALADC2), EC 4.1.1.15, 4.1.1.29
   L-Cysteate + H+ -> CO2 + Taurine  (cytosol)

16. O succinylhomoserine lyase  methanethiol (SHSL3), EC 4.2.99.9
   Methanethiol + O-Succinyl-L-homoserine -> H+ + L-Methionine + Succinate  (cytosol)
   Genes: k141_95_52

17. Tryptophanase  L cysteine (TRPAS1), EC 4.4.1.1, 4.4.1.28, 4.4.1.8
   L-Cysteine + H2O -> Hydrogen sulfide + Ammonium + Pyruvate  (cytosol)
   Genes: k141_95_52